One subsystem of SRR9205936.asm1 (Gibbons-Lab/2021_microbiome_course_data), a genome-scale metabolic model of an organism or community that the file does not name: 51 reactions and 45 genes.
The model file names no subsystems; reactions are grouped by the subsystem or pathway that their identifiers have in BiGG, VMH, KEGG or MetaCyc, so a group may be only a fragment of its pathway.

- Calcium [cytosol] + Sodium [periplasm] ⇌ Calcium [periplasm] + Sodium [cytosol]. Calcium / sodium antiporter (1:1), encoded by k141_14_16. Rhea 29255, 29256; MetaNetX MNXR96460.
- 2 Chloride [cytosol] + H+ [periplasm] → 2 Chloride [periplasm] + H+ [cytosol]. Chloride transport out via proton antiport (2:1) (periplasm), encoded by k141_37_65 or k141_70_28. Rhea 29567, 29568; MetaNetX MNXR96796.
- ATP [cytosol] + Copper [cytosol] + H2O [cytosol] → ADP [cytosol] + Copper [periplasm] + H+ [cytosol] + Phosphate [cytosol]. Copper (Cu+2) ABC transporter (periplasm) (EC 3.6.3.4), encoded by k141_39_193 or k141_5_38. Rhea 10376, 10377; MetaNetX MNXR96950.
- 2-3-dihydroxybenzoylserine trimer-Fe-III [extracellular space] + H+ [periplasm] → 2-3-dihydroxybenzoylserine trimer-Fe-III [periplasm] + H+ [cytosol]. 23dhbsz3  Fe III import, encoded by k141_15_44. MetaNetX MNXR97373.
- ATP [cytosol] + 2-3-dihydroxybenzoylserine trimer-Fe-III [periplasm] + H2O [cytosol] → ADP [cytosol] + 2-3-dihydroxybenzoylserine trimer-Fe-III [cytosol] + H+ [cytosol] + Phosphate [cytosol]. 23dhbsz3 Fe III transport via ABC system periplasm, encoded by k141_32_242. MetaNetX MNXR97371.
- FADH2 + 2 2-3-dihydroxybenzoylserine trimer-Fe-III → 2 2-3-dihydroxybenzoylserine trimer + FAD + 2 Fe2+ + 4 H+ in the cytosol. Fe3dhbzs3 Fe III reduction and offloading, no gene assigned. MetaNetX MNXR99539.
- 2-3-dihydroxybenzoylserine trimer + H2O → 2-3-dihydroxybenzoylserine dimer + 2,3-dihydroxybenzoylserine + H+ in the cytosol. 23DHBS polymer hydrolase, no gene assigned. MetaNetX MNXR97376.
- 2-3-dihydroxybenzoylserine dimer + H2O → 2 2,3-dihydroxybenzoylserine + H+ in the cytosol. 23DHBS polymer hydrolase, no gene assigned. MetaNetX MNXR97375.
- 4 Fe2+ + 4 H+ + O2 → 4 Iron (Fe3+) + 2 H2O in the cytosol. Ferroxidase (EC 1.16.3.1), encoded by k141_72_21. Rhea 11148, 11149; KEGG R00078; MetaNetX MNXR99561.
- ATP [cytosol] + Fe2+ [periplasm] + H2O [cytosol] → ADP [cytosol] + Fe2+ [cytosol] + H+ [cytosol] + Phosphate [cytosol]. Iron (II) transport via ABC system (periplasm), encoded by k141_32_242 or k141_36_83. MetaNetX MNXR99504.
- Fe2+ [periplasm] + H+ [periplasm] → Fe2+ [cytosol] + H+ [cytosol]. Iron (II) transport in via proton symport (periplasm), encoded by k141_55_50. Rhea 29579, 29580; MetaNetX MNXR99501.
- ATP [cytosol] + Fe(III)dicitrate [periplasm] + H2O [cytosol] → ADP [cytosol] + 2 Citrate [cytosol] + Iron (Fe3+) [cytosol] + H+ [cytosol] + Phosphate [cytosol]. Iron transport from ferric-dicitrate via ABC system (periplasm), encoded by k141_27_227 or k141_32_242 or (k141_32_243 and k141_68_35). MetaNetX MNXR99508.
- ATP [cytosol] + Fe-enterobactin [periplasm] + H2O [cytosol] → ADP [cytosol] + Fe-enterobactin [cytosol] + H+ [cytosol] + Phosphate [cytosol]. Fe-enterobactin transport via ABC system (periplasm) (EC 3.6.3.34), encoded by k141_32_242 or (k141_32_242 and k141_32_243). MetaNetX MNXR99546.
- FADH2 + 2 Fe-enterobactin → 2 Enterochelin + FAD + 2 Fe2+ + 2 H+ in the cytosol. Fe-enterobactin reduction (Fe(III)-unloading), no gene assigned. MetaNetX MNXR99543.
- Enterochelin [periplasm] + H+ [periplasm] → Enterochelin [extracellular space] + H+ [cytosol]. Enterochelin transport (secretion periplasm), no gene assigned. MetaNetX MNXR99548.
- 4 Fe2+ + 4 H+ + O2 → 4 Iron (Fe3+) + 2 H2O in the periplasm. Ferroxidase (EC 1.16.3.1), no gene assigned. Rhea 11148, 11149; KEGG R00078; MetaNetX MNXR99561.
- ATP [cytosol] + Iron (Fe3+) [periplasm] + H2O [cytosol] → ADP [cytosol] + Iron (Fe3+) [cytosol] + H+ [cytosol] + Phosphate [cytosol]. Iron (III) transport via ABC system (periplasm to cytoplasm) (EC 3.6.3.30), encoded by k141_27_227. Rhea 12332, 12333; MetaNetX MNXR99525.
- ATP [cytosol] + H2O [cytosol] + Mercury charged 2 [cytosol] → ADP [cytosol] + H+ [cytosol] + Mercury charged 2 [periplasm] + Phosphate [cytosol]. Mercury (Hg+2) ABC transporter (periplasm), encoded by k141_39_193. MetaNetX MNXR100623.
- Magnesium [periplasm] → Magnesium [cytosol]. Magnesium (+2) transport in via diffusion, encoded by k141_7_93. Rhea 29827, 29828; MetaNetX MNXR101507.
- ATP [cytosol] + H2O [cytosol] + Magnesium [periplasm] → ADP [cytosol] + H+ [cytosol] + Magnesium [cytosol] + Phosphate [cytosol]. Magnesium (Mg+2) ABC transporter (ubtake, periplasm) (EC 3.6.3.2), encoded by k141_35_81 or k141_7_93. Rhea 10260, 10261; MetaNetX MNXR101505.
- ATP [cytosol] + H2O [cytosol] + Manganese [periplasm] → ADP [cytosol] + H+ [cytosol] + Manganese [cytosol] + Phosphate [cytosol]. Manganese Mn2 transport via ABC system periplasm (EC 3.6.3.35), encoded by k141_23_110 or k141_32_242 or (k141_68_35 and k141_7_132). Rhea 17365, 17366; MetaNetX MNXR101680.
- 2 H+ [periplasm] + Sodium [cytosol] → 2 H+ [cytosol] + Sodium [periplasm]. Sodium proton antiporter (H:NA is 2) (periplasm), encoded by k141_55_42. Rhea 29251, 29252; MetaNetX MNXR101915.
- H+ [periplasm] + Sodium [cytosol] → H+ [cytosol] + Sodium [periplasm]. Sodium transport out via proton antiport (cytoplasm to periplasm), encoded by k141_34_35 or k141_37_13 or k141_66_148. Rhea 29419, 29420; MetaNetX MNXR101803.
- Ammonium [periplasm] ⇌ Ammonium [cytosol]. Ammonia reversible transport (periplasm), encoded by k141_68_6 (can also be spontaneous). Rhea 28747, 28748; MetaNetX MNXR101950.
- O2 [periplasm] ⇌ O2 [cytosol]. O2 transport via diffusion (periplasm), spontaneous (no gene). MetaNetX MNXR102090.
- H+ [periplasm] + Phosphate [periplasm] → H+ [cytosol] + Phosphate [cytosol]. Phosphate reversible transport via symport (periplasm), encoded by k141_73_12. Rhea 29939, 29940; MetaNetX MNXR102872.
- Phosphate [cytosol] → Phosphate [periplasm]. Phosphate export via facillated diffusion (periplasm), encoded by k141_35_84.
- ATP [cytosol] + H2O [cytosol] + Phosphate [periplasm] → ADP [cytosol] + H+ [cytosol] + 2 Phosphate [cytosol]. Phosphate transport via ABC system (uptake, periplasm) (EC 3.6.3.27), encoded by k141_43_29 and k141_43_30 and k141_43_31. Rhea 24440, 24441; MetaNetX MNXR102870.
- ATP [cytosol] + H2O [cytosol] + Salmochelin-S4-Fe-III [periplasm] → ADP [cytosol] + H+ [cytosol] + Phosphate [cytosol] + Salmochelin-S4-Fe-III [cytosol]. Salmochelin S4 Fe III transport via ABC system periplasm, encoded by k141_32_242. MetaNetX MNXR104256.
- FADH2 + 2 Salmochelin-S4-Fe-III → FAD + 2 Fe2+ + 4 H+ + 2 Salmochelin-S4 in the cytosol. Salmochelin S4 Fe III reduction Fe III unloading, no gene assigned. MetaNetX MNXR104253.
- H+ [periplasm] + Salmochelin-S4 [periplasm] → H+ [cytosol] + Salmochelin-S4 [extracellular space]. Salmochelin S4 transport secretion periplasm, no gene assigned. MetaNetX MNXR104261.
- Selenite [extracellular space] ⇌ Selenite [cytosol]. Selenite transport via diffusion, cytosol, no gene assigned. Rhea 34891, 34892; MetaNetX MNXR104325.
- ATP [cytosol] + H2O [cytosol] + Selenate [periplasm] → ADP [cytosol] + H+ [cytosol] + Phosphate [cytosol] + Selenate [cytosol]. Selenatenate transport via ABC system (periplasm), encoded by k141_13_169 or k141_36_37 or k141_63_16.
- Selenate [extracellular space] ⇌ Selenate [cytosol]. SELt, no gene assigned.
- 2 H+ [periplasm] + Selenate [periplasm] → 2 H+ [cytosol] + Selenate [cytosol]. Selenate transport via proton symport (periplasm), encoded by k141_36_37. MetaNetX MNXR104328.
- ATP [cytosol] + H2O [cytosol] + Selenite [periplasm] → ADP [cytosol] + H+ [cytosol] + Phosphate [cytosol] + Selenite [cytosol]. Selenite ABC transporter (periplasm), encoded by k141_36_37.
- H+ [periplasm] + Selenite [periplasm] → H+ [cytosol] + Selenite [cytosol]. Selenite transport via proton symport (periplasm), encoded by k141_36_37. MetaNetX MNXR104445.
- H+ [periplasm] + Sulfate [periplasm] → H+ [cytosol] + Sulfate [cytosol]. Sulfate transport in via proton symport (periplasm to cytoplasm), encoded by k141_23_19. Rhea 28574, 28575; MetaNetX MNXR104466.
- ATP [cytosol] + H2O [cytosol] + Sulfate [periplasm] → ADP [cytosol] + H+ [cytosol] + Phosphate [cytosol] + Sulfate [cytosol]. Sulfate transport via ABC system (periplasm) (EC 3.6.3.25), encoded by k141_13_169 or k141_15_37 or k141_36_37 or k141_43_30 or k141_53_95. Rhea 10192, 10193; MetaNetX MNXR104655.
- ATP [cytosol] + H2O [cytosol] + Thiosulfate [periplasm] → ADP [cytosol] + H+ [cytosol] + Phosphate [cytosol] + Thiosulfate [cytosol]. Thiosulfate transport via ABC system (periplasm) (EC 3.6.3.25), encoded by k141_13_169 or k141_15_37 or k141_36_37. Rhea 29871, 29872; MetaNetX MNXR104964.
- ATP [cytosol] + Cadmium [cytosol] + H2O [cytosol] → ADP [cytosol] + Cadmium [periplasm] + H+ [cytosol] + Phosphate [cytosol]. Cadmium (Cd+2) ABC transporter (periplasm) (EC 3.6.3.3, 3.6.3.46), encoded by k141_39_193. Rhea 12132, 12133; MetaNetX MNXR96495.
- Cadmium [periplasm] → Cadmium [cytosol]. Cadmium (+2) transport in via permease (no H+), no gene assigned. Rhea 28707, 28708; MetaNetX MNXR96499.
- ATP [cytosol] + Co2+ [cytosol] + H2O [cytosol] → ADP [cytosol] + Co2+ [periplasm] + H+ [cytosol] + Phosphate [cytosol]. Cobalt (Co+2) ABC transporter (periplasm), encoded by k141_30_23 or k141_36_37 or k141_39_193. Rhea 32779, 32780; MetaNetX MNXR96819.
- ATP [cytosol] + Co2+ [periplasm] + H2O [cytosol] → ADP [cytosol] + Co2+ [cytosol] + H+ [cytosol] + Phosphate [cytosol]. Cobalt II transport via ABC system periplasm I, encoded by k141_15_37 or k141_36_37. Rhea 32779, 32780; MetaNetX MNXR96862.
- ATP [cytosol] + H2O [cytosol] + Potassium [periplasm] → ADP [cytosol] + H+ [cytosol] + Potassium [cytosol] + Phosphate [cytosol]. Potassium ABC transporter (periplasm) (EC 3.6.3.10, 3.6.3.12), encoded by (k141_29_52 and k141_29_53) or (k141_29_51 and k141_29_52 and k141_29_53) or (k141_29_49 and k141_29_51 and k141_29_52 and k141_29_53). Rhea 16777, 16778; MetaNetX MNXR100657.
- H+ [periplasm] + Potassium [cytosol] → H+ [cytosol] + Potassium [periplasm]. Potassium transport out via proton antiport (periplasm), encoded by k141_27_189 or k141_34_35 or k141_37_13 or k141_66_148 or (k141_7_59 and k141_7_60). Rhea 29467, 29468; MetaNetX MNXR100939.
- H+ [periplasm] + Potassium [periplasm] → H+ [cytosol] + Potassium [cytosol]. Potassium transport in via proton symport (periplasm), encoded by k141_37_69 or k141_58_69 or k141_7_50. Rhea 28490, 28491; MetaNetX MNXR100951.
- ATP [cytosol] + H2O [cytosol] + Nickel [cytosol] → ADP [cytosol] + H+ [cytosol] + Nickel [periplasm] + Phosphate [cytosol]. Nickle (Ni+2) ABC transporter (periplasm) (EC 3.6.3.24), encoded by k141_39_193. Rhea 15557, 15558; MetaNetX MNXR101955.
- ATP [cytosol] + H2O [cytosol] + Nickel [periplasm] → ADP [cytosol] + H+ [cytosol] + Nickel [cytosol] + Phosphate [cytosol]. Nickel transport via ABC system (uptake, periplasm) (EC 3.6.3.24), encoded by k141_36_37 or k141_39_187 or k141_63_16. Rhea 15557, 15558; MetaNetX MNXR101959.
- ATP [cytosol] + H2O [cytosol] + Zinc [cytosol] → ADP [cytosol] + H+ [cytosol] + Phosphate [cytosol] + Zinc [periplasm]. Zinc (Zn+2) ABC transporter, efflux (periplasm) (EC 3.6.3.5), encoded by k141_30_23 or k141_39_193. Rhea 20621, 20622; MetaNetX MNXR105277.
- ATP [cytosol] + H2O [cytosol] + Zinc [periplasm] → ADP [cytosol] + H+ [cytosol] + Phosphate [cytosol] + Zinc [cytosol]. Zinc (Zn+2) transport via ABC system (periplasm) (EC 3.6.3.5), encoded by k141_23_110 or (k141_23_110 and k141_7_132) or (k141_68_35 and k141_7_132). Rhea 29795, 29796; MetaNetX MNXR105281.

Genes: k141_14_16, k141_39_193, k141_37_65, k141_70_28, k141_30_23, k141_36_37, k141_5_38, k141_15_37, k141_32_242, k141_15_44, k141_36_83, k141_55_50, k141_27_227, k141_32_243, k141_68_35, k141_72_21, k141_29_52, k141_29_53, k141_29_51, k141_29_49, k141_37_69, k141_58_69, k141_7_50, k141_27_189, k141_34_35, k141_37_13, k141_66_148, k141_7_59, k141_7_60, k141_7_93, k141_35_81, k141_23_110, k141_7_132, k141_55_42, k141_68_6, k141_39_187, k141_63_16, k141_73_12, k141_35_84, k141_43_29, k141_43_30, k141_43_31, k141_13_169, k141_23_19, k141_53_95

Subsystem: Inorganic Ion Transport and Metabolism